Sphingolipid metabolism in Cutibacterium avidum
Subsystem of 33010.11 (emmamglass/PATHGENN), a genome-scale metabolic model of Cutibacterium avidum. It holds 5 reactions and 9 genes.
The model file names no subsystems; reactions are grouped by the subsystem or pathway that their identifiers have in BiGG, VMH, KEGG or MetaCyc, so a group may be only a fragment of its pathway.
Gene identifiers with a prefix, such as nfr:ERS450000_03561, appear to be sequence matches in KEGG and can belong to other species.

1. N-Acylsphingosine amidohydrolase, EC 3.5.1.23
   Ceramide + H2O ⇌ Sphingoid + Fatty acid  (cytosol)
   Genes: nfr:ERS450000_03561

2. UDPglucose:N-acylsphingosine D-glucosyltransferase, EC 2.4.1.80
   UDP-glucose + Ceramide ⇌ Glucocerebroside + UDP  (cytosol)
   Genes: talb:FTW19_20445

3. R06099, EC 3.2.1.23
   LacCer + H2O ⇌ alpha-D-Galactose + Glucocerebroside  (cytosol)
   Genes: ttm:Tthe_1930 or air:NCTC12972_01123 or pra:PALO_02445

4. Sulfatide sulfohydrolase, EC 3.1.6.1, 3.1.6.8
   Sulfatide + H2O ⇌ Cerebroside + Sulfate + H+  (cytosol)
   Genes: esg:EsVE80_00870 or aka:TKWG_21235 or vir:X953_15095

5. Digalactosylceramide galactohydrolase, EC 3.2.1.22
   Digalactosylceramide + H2O ⇌ beta D-Galactose + Cerebroside  (cytosol)
   Genes: aji:C0Z10_03355